One subsystem of AGORA2 Lactobacillus acidipiscis DSM 15836, a genome-scale metabolic model of Lactobacillus acidipiscis DSM 15836, version 2.01: 4 reactions and 8 genes.
Reactions are grouped by the subsystem they have in other AGORA2 strains.

reaction | equation | compartment | EC | gene rule | PMID
L-arabinitol:NADP oxidoreductase | L-arabinitol + Nicotinamide adenine dinucleotide phosphate <-> L-arabinose + proton + Nicotinamide adenine dinucleotide phosphate - reduced | cytoplasm | 1.1.1.21 | FC65_RS08130 or FC65_RS06410 or FC65_RS07540 or FC65_RS07085 or FC65_RS08480 or FC65_RS04470 | -
L-arabinose isomerase | L-arabinose <-> L-Ribulose | cytoplasm | 5.3.1.4 | FC65_RS07200 | -
L-ribulose-phosphate 4-epimerase | L-Ribulose 5-phosphate <-> D-xylulose 5-phosphate(2-) | cytoplasm | 5.1.3.4 | FC65_RS07205 | -
UDPglucoseNAD+ oxidoreductase | Water + 2 Nicotinamide adenine dinucleotide + UDPglucose <-> 3 proton + 2 Nicotinamide adenine dinucleotide - reduced + UDP-D-glucuronate | cytoplasm | 1.1.1.22 | - | -

Subsystem: Pentose and glucuronate interconversions